Kluyvera_ascorbata_ATCC_33433 (opencobra/cobratoolbox): Tyrosine metabolism
Organism: Kluyvera ascorbata ATCC 33433
16 reactions and 33 genes.

1. 3,4-Dihydroxyphenylethyleneglycol:NAD+ oxidoreductase, EC 1.1.1.1
   H+ + NADH + 3,4-Dihydroxymandelaldehyde ⇌ NAD+ + 3,4-Dihydroxyphenylethyleneglycol  (cytosol)
   Genes: g.241367.CDS.4096 or g.241367.CDS.3209 or g.241367.CDS.3105 or g.241367.CDS.648 or g.241367.CDS.4133 or g.241367.CDS.1804 or g.241367.CDS.2620 or g.241367.CDS.4413

2. 3-Hydroxy-L-tyrosine carboxy-lyase, EC 4.1.1.28
   H+ + L-dopa → CO2 + dopaminium(1+)  (cytosol)
   Genes: g.241367.CDS.3802

3. 3-Hydroxyphenylacetate,NADH:oxygen oxidoreductase (3-hydroxylating)
   H+ + NADH + O2 + 3-Hydroxyphenylacetate → H2O + NAD+ + (3,4-dihydroxyphenyl)acetate  (cytosol)
   Genes: g.241367.CDS.3477

4. 3,4-dihydroxyphenylacetate 2,3-dioxygenase, EC 1.13.11.15
   O2 + (3,4-dihydroxyphenyl)acetate → H+ + 5-Carboxymethyl-2-hydroxymuconate semialdehyde  (cytosol)
   Genes: g.241367.CDS.3267 or g.241367.CDS.3267

5. 4 carboxy 2 hydroxymuconate 6 semialdehyde dehydrogenase
   H2O + NAD+ + 5-Carboxymethyl-2-hydroxymuconate semialdehyde → 2 H+ + NADH + 5-Carboxymethyl-2-hydroxymuconate  (cytosol)
   Genes: g.241367.CDS.3620

6. 5 carboxymethyl 2 hydroxymuconate delta isomerase
   5-Carboxymethyl-2-hydroxymuconate ⇌ 5-Carboxy-2-oxohept-3-enedioate  (cytosol)
   Genes: g.241367.CDS.3352

7. 5 carboxy 2 oxohept 3 enedioate decarboxylation
   H+ + 5-Carboxy-2-oxohept-3-enedioate → CO2 + 2-Hydroxyhepta-2-4-dienedioate  (cytosol)
   Genes: g.241367.CDS.3736

8. 2-hydroxyhepta-2,4-diene-1,7-dioate isomerase
   2-Hydroxyhepta-2-4-dienedioate ⇌ 2-Oxohept-3-ene-1,7-dioate  (cytosol)
   Genes: g.241367.CDS.3736

9. 2-oxo-hept-3-ene-1,7-dioate hydratase, EC 4.2.1.-
   H2O + 2-Oxohept-3-ene-1,7-dioate → 2,4-Dihydroxyhept-2-enedioate  (cytosol)
   Genes: g.241367.CDS.4301

10. 4-hydroxyphenylacetate,nadh[c]:oxygen oxidoreductase (3-hydroxylating)
   H+ + NADH + O2 + 4-hydroxyphenylacetate → H2O + NAD+ + (3,4-dihydroxyphenyl)acetate  (cytosol)
   Genes: g.241367.CDS.3477

11. prephenate dehydrogenase, EC 1.3.1.12
   NAD+ + Prephenate → NADH + 3-(4-hydroxyphenyl)pyruvate + CO2  (cytosol)
   Genes: g.241367.CDS.2321

12. 4-Hydroxyphenylpyruvate:oxygen oxidoreductase, EC 1.13.11.27
   O2 + 3-(4-hydroxyphenyl)pyruvate → CO2 + homogentisate  (cytosol)
   Genes: (g.241367.CDS.3927 or g.241367.CDS.3133) or (g.241367.CDS.3927 or g.241367.CDS.3133)

13. tyrosine transaminase, EC 2.6.1.1, 2.6.1.5, 2.6.1.57
   2-Oxoglutarate + L-tyrosine ⇌ 3-(4-hydroxyphenyl)pyruvate + L-glutamate(1-)  (cytosol)
   Genes: (g.241367.CDS.2224 or g.241367.CDS.1359 or g.241367.CDS.4498 or g.241367.CDS.4076 or g.241367.CDS.1102 or g.241367.CDS.4021 or g.241367.CDS.681 or g.241367.CDS.109 or g.241367.CDS.19 or g.241367.CDS.3173 or g.241367.CDS.2546 or g.241367.CDS.1005) or g.241367.CDS.3956 or (g.241367.CDS.2202 and unknown gene)

14. PrephenateNADP+ oxidoreductase(decarboxylating), EC 1.3.1.13
   NADP+ + Prephenate → NADPH + 3-(4-hydroxyphenyl)pyruvate + CO2  (cytosol)
   Genes: g.241367.CDS.2321

15. L-Tyrosine carboxy-lyase, EC 4.1.1.25, 4.1.1.28
   H+ + L-tyrosine → CO2 + tyraminium  (cytosol)
   Genes: g.241367.CDS.3802

16. Tyramine:oxygen oxidoreductase(deaminating)(flavin-containing) (cytosol), EC 1.4.3.21, 1.4.3.22, 1.4.3.4
   H2O + O2 + tyraminium → Ammonium + (4-hydroxyphenyl)acetaldehyde + Hydrogen peroxide  (cytosol)
   Genes: g.241367.CDS.4176